Organism: Mus musculus
Category: Metabolite Pathway / Metabolic
Propagated by homology from PW017242

Reactions among these elements
1. Dihydroxyacetone phosphate + NADH => Glycerol 3-phosphate + NAD; enzyme: Glycerol-3-phosphate dehydrogenase [NAD(+)], cytoplasmic (Gpd1)
2. Tetradecanoyl-CoA  + Glycerol 3-phosphate => Coenzyme A + LysoPA(14:0/0:0); enzyme: Glycerol-3-phosphate acyltransferase (Gpam), glycerol-3-phosphate acyltransferase
3. LysoPA(14:0/0:0) + Tetracosanoyl-CoA   => Coenzyme A + PA(14:0/24:0); enzyme: 1-Acyl-sn-glycerol-3-phosphate acyltransferase (Agpat2)
4. PA(14:0/24:0) + Water => DG(14:0/24:0/0:0) + Phosphate; enzyme: Phosphatidate phosphatase (Lpin1)
5. DG(14:0/24:0/0:0) + Gondoyl-CoA => TG(14:0/24:0/20:1(11Z)) + Coenzyme A; enzyme: Diacylglycerol O-acyltransferase

Proteins
Glycerol-3-phosphate dehydrogenase [NAD(+)], cytoplasmic (Gpd1, P13707)

Metabolites
Coenzyme A; DG(14:0/24:0/0:0); Dihydroxyacetone phosphate; Glycerol 3-phosphate; Gondoyl-CoA; Hydrogen Ion; LysoPA(14:0/0:0); NAD; NADH; PA(14:0/24:0); Phosphate; Tetracosanoyl-CoA  ; Tetradecanoyl-CoA ; TG(14:0/24:0/20:1(11Z)); Water

Description
A triglyceride (TG, triacylglycerol, TAG, or triacylglyceride) is an ester derived from glycerol and three fatty acids. Triglycerides are the main constituents of body fat in humans and other animals, as well as vegetable fat. They are also present in the blood to enable the bidirectional transference of adipose fat and blood glucose from the liver, and are a major component of human skin oils. (Wikipedia) De novo biosynthesis of triglycerides is also known as the phosphatidic acid pathway, and it is mainly associated with the liver and adipose tissue. All membrane-localized enzymes are coloured dark green in the image. First, dihydroxyacetone phosphate (or glycerone phosphate) from glycolysis is used by the cytosolic enzyme glycerol-3-phosphate dehydrogenase [NAD(+)] to synthesize sn-glycerol 3-phosphate. Second, the mitochondrial outer membrane enzyme glycerol-3-phosphate acyltransferase esterifies an acyl-group to the sn-1 position of sn-glycerol 3-phosphate to form 1-acyl-sn-glycerol 3-phosphate (lysophosphatidic acid or LPA). The next three steps are localized to the endoplasmic reticulum membrane. The enzyme 1-acyl-sn-glycerol-3-phosphate acyltransferase converts LPA into phosphatidic acid (1,2-diacyl-sn-glycerol 3-phosphate) by esterifying an acyl-group to the sn-2 position of the glycerol backbone. Next, magnesium-dependent phosphatidate phosphatase catalyzes the conversion of phosphatidic acid into diacylglycerol. Last, the enzyme diacylglycerol O-acyltransferase synthesizes triacylglycerol from diacylglycerol and a fatty acyl-CoA.

References
PMID 3027100, PMID 3755721, PMID 3015943, PMID 1721057, PMID 16682971, PMID 16141072, PMID 9299423, PMID 14656967, PMID 15367102, PMID 11792863, PMID 11138012, PMID 9789033

Pathway: De Novo Triacylglycerol Biosynthesis TG(14:0/24:0/20:1(11Z)) (SMP0131948, PW133616)